Exchange and demand reactions in an organism or community that the file does not name
Subsystem of 699035.5.PATRIC.KEGGprot.bhi (csbl/cdifficile_diet_interactions), a genome-scale metabolic model of an organism or community that the file does not name. It holds 48 reactions.

Boundary reactions, extracellular, both ways: Cytosine; L-Arginine; Na+; L-Valine; Mg; L-Proline; L-Histidine; BIOT; K+; L-Phenylalanine; Sucrose; L-Lysine; Folate; Ca2+; Pyridoxol; L-Glutamate; PAN; Co2+; L-Tryptophan; Nitrite; Nicotinamide; Nitrate; Sulfite; L-Tyrosine; HYXN; L-Leucine; L-Methionine; Fe2+; Phosphate; Trithionate; Cl-; Riboflavin; L-Isoleucine; Mn2+; H+; Menaquinol 8; H2O; D-glucose-6-phosphate; L-Alanine; L-Asparagine; L-Aspartate; L-Cysteine; L-Glutamine; Glycine; L-Serine; L-Threonine; D-Glucose.
Boundary reactions, cytosol, leaves the system: Biomass.